CoA synthesis in Pseudoramibacter alactolyticus ATCC 23263
Subsystem of AGORA 1.03 Pseudoramibacter alactolyticus ATCC 23263, a genome-scale metabolic model of Pseudoramibacter alactolyticus ATCC 23263. It holds 11 reactions and 10 genes.

1. acyl-carrier protein synthase (ACPS1), EC 2.7.8.7
   apoprotein + Coenzyme A → acyl carrier protein + proton + adenosine 3,5-bismonophosphate(4-)  (cytosol)
   Genes: g.3589.peg.1585

2. 2 dehydropantoate formaldehyde lyase 3 methyl 2 oxobutanoate forming (2DHPL)
   2-Dehydropantoate ⇌ 3-methyl-2-oxobutanoate + formaldehyde  (cytosol)
   Genes: g.3589.peg.1834

3. 3-methyl-2-oxobutanoate hydroxymethyltransferase (MOHMT), EC 2.1.2.11
   3-methyl-2-oxobutanoate + Water + 5,10-Methylenetetrahydrofolate → 2-Dehydropantoate + 5,6,7,8-Tetrahydrofolate  (cytosol)
   Genes: 887929.3.peg.2310

4. 2 dehydropantoate 2 reductase (DPRr)
   2-Dehydropantoate + proton + Nicotinamide adenine dinucleotide phosphate - reduced ⇌ Nicotinamide adenine dinucleotide phosphate + (R)-Pantoate  (cytosol)
   Genes: g.3589.peg.1985

5. pantothenate synthase (PANTS), EC 6.3.2.1
   beta-alanine + ATP + (R)-Pantoate → AMP + proton + (R)-Pantothenate + Diphosphate  (cytosol)
   Genes: 887929.3.peg.2311

6. Pantothenate Kinase (PNTK), EC 2.7.1.33
   ATP + (R)-Pantothenate → D-4-Phosphopantothenate + ADP + proton  (cytosol)
   Genes: 887929.3.peg.630

7. Phosphopantothenate-Cysteine Ligase (PPNCL3), EC 6.3.2, 6.3.2.5
   D-4-Phosphopantothenate + ATP + L-cysteine → N-((R)-4-Phosphopantothenoyl)-L-cysteine + AMP + proton + Diphosphate  (cytosol)
   Genes: 887929.3.peg.523

8. Phosphopantothenoylcysteine Decarboxylase (PPCDC), EC 4.1.1.36
   N-((R)-4-Phosphopantothenoyl)-L-cysteine + proton → carbon dioxide + Pantetheine 4-phosphate  (cytosol)
   Genes: 887929.3.peg.523

9. Phosphopantetheine Adenylyltransferase (Ec 2.7.7.3) (PTPAT)
   ATP + proton + Pantetheine 4-phosphate → Dephospho-CoA + Diphosphate  (cytosol)
   Genes: 887929.3.peg.1580

10. Dephospho Coenzyme A Kinase (DPCOAK), EC 2.7.1.24
   ATP + Dephospho-CoA → ADP + Coenzyme A + proton  (cytosol)
   Genes: 887929.3.peg.2426

11. (R)-4-Phosphopantothenate:L-Cysteine Ligase Ec:6.3.2.5 (r0671)
   D-4-Phosphopantothenate + CTP + L-cysteine → N-((R)-4-Phosphopantothenoyl)-L-cysteine + CMP + proton + Diphosphate  (cytosol)
   Genes: g.3589.peg.1397

Genes: g.3589.peg.1834, g.3589.peg.1585, 887929.3.peg.2426, g.3589.peg.1985, 887929.3.peg.2310, 887929.3.peg.2311, 887929.3.peg.630, 887929.3.peg.523, 887929.3.peg.1580, g.3589.peg.1397